Pathway: Starch and sucrose metabolism - Streptomyces sp. S8
KEGG pathway strx00500
Organism: Streptomyces sp. S8 (Prokaryotes > Bacteria > Actinomycetota > Streptomyces)
Genes are placed on KEGG's reference pathway by orthology. The organism may not use every step.
Only part of this genome's gene assignments is listed here.
Class: Metabolism > Carbohydrate metabolism

[Reactions]
- D-Glucose => D-Glucose 6-phosphate. ATP + D-Glucose <=> ADP + D-Glucose 6-phosphate (R00299, EC 2.7.1.2). Catalysed by glucokinase: A6E92_29480.
